Fructose and mannose metabolism in [Ruminococcus] sp. 2789STDY5608794 & sp. 2789STDY5834890 / Firmicutes bacterium CAG:56 (metagenomic species pangenome msp_0164)
Subsystem of Gut microbiome atlas model msp_0164, a genome-scale metabolic model of [Ruminococcus] sp. 2789STDY5608794 & sp. 2789STDY5834890 / Firmicutes bacterium CAG:56 (metagenomic species pangenome msp_0164). It holds 17 reactions.
The model file names no subsystems; reactions are grouped by the subsystem or pathway that their identifiers have in BiGG, VMH, KEGG or MetaCyc, so a group may be only a fragment of its pathway.

1. D-Glucitol:NAD+ 2-oxidoreductase, EC 1.1.1.14, 1.1.1.15
   NAD + Sorbitol ⇌ NADH + H+ + D-Fructose  (cytosol)

2. Protein-N(pai)-phosphohistidine:sugar N(pai)-phosphotransferase, EC 2.7.1.69
   H+ + D-Fructose + Protein N-pros-phosphohistidine → D-fructose-1-phosphate + Protein histidine  (cytosol)

3. ATP:D-fructose-1-phosphate 6-phosphotransferase, EC 2.7.1.56
   ATP + D-fructose-1-phosphate → ADP + D-fructose-1,6-bisphosphate  (cytosol)

4. D-Fructose 1-phosphate D-glyceraldehyde-3-phosphate-lyase, EC 4.1.2.13
   D-fructose-1-phosphate → Glycerone-phosphate + D-Glyceraldehyde  (cytosol)

5. ATP:D-glyceraldehyde 3-phosphotransferase, EC 2.7.1.28
   ATP + D-Glyceraldehyde → ADP + Glyceraldehyde3-phosphate  (cytosol)

6. ATP:L-rhamnulose 1-phosphotransferase, EC 2.7.1.5
   ATP + L-Rhamnulose ⇌ ADP + L-Rhamnulose 1-phosphate  (cytosol)

7. ATP:6-deoxy-L-galactose 1-phosphotransferase, EC 2.7.1.52
   ATP + L-Fucose ⇌ ADP + L-Fucose 1-phosphate  (cytosol)

8. rxn02313, EC 1.1.1.-
   NADPH + H+ + L-Sorbose 1P → NADP + Sorbitol 6-phosphate  (cytosol)

9. D-sorbitol-6-phosphate:NAD 2-oxidoreductase, EC 1.1.1.140
   NAD + Sorbitol 6-phosphate ⇌ NADH + H+ + D-fructose-6-phosphate  (cytosol)

10. ATP:L-fuculose 1-phosphotransferase, EC 2.7.1.51
   ATP + L-Fuculose → ADP + L-Fuculose1-phosphate  (cytosol)

11. Protein-N(pai)-phosphohistidine:sugar N(pai)-phosphotransferase, EC 2.7.1.69
   H+ + D-Mannose + Protein N-pros-phosphohistidine → D-mannose-6-phosphate + Protein histidine  (cytosol)

12. D-Mannose 6-phosphate 1,6-phosphomutase, EC 5.4.2.8
   D-mannose-6-phosphate ⇌ D-Mannose1-phosphate  (cytosol)

13. GTP:alpha-D-mannose-1-phosphate guanylyltransferase, EC 2.7.7.13
   GTP + D-Mannose1-phosphate ⇌ PPi + GDP-mannose  (cytosol)

14. GDPmannose 4,6-hydro-lyase, EC 4.2.1.47
   GDP-mannose → H2O + GDP-4-dehydro-D-rhamnose  (cytosol)

15. GDP-6-deoxy-D-mannose:NAD+ 4-oxidoreductase, EC 1.1.1.187, 1.1.1.281
   NADH + H+ + GDP-4-dehydro-D-rhamnose → NAD + GDP-D-rhamnose  (cytosol)

16. GDP-6-deoxy-D-mannose:NADP+ 4-oxidoreductase, EC 1.1.1.187, 1.1.1.281
   NADP + GDP-D-rhamnose ⇌ NADPH + H+ + GDP-4-dehydro-D-rhamnose  (cytosol)

17. GDP-L-fucose:NADP+ 4-oxidoreductase (3,5-epimerizing), EC 1.1.1.271
   NADPH + H+ + GDP-4-dehydro-D-rhamnose → NADP + GDP-L-fucose  (cytosol)